De Novo Triacylglycerol Biosynthesis TG(18:1(9Z)/18:1(9Z)/20:3(5Z,8Z,11Z)) (SMP0086124, PW087143)

Organism: Caenorhabditis elegans
Category: Metabolic

Description
A triglyceride (TG, triacylglycerol, TAG, or triacylglyceride) is an ester derived from glycerol and three fatty acids. Triglycerides are the main constituents of body fat in humans and other animals, as well as vegetable fat (Wikipedia). De novo biosynthesis of triglycerides is also known as the phosphatidic acid pathway. All membrane-localized enzymes are coloured dark green in the image. First, dihydroxyacetone phosphate (or glycerone phosphate) from glycolysis is used by the cytoplasmic enzyme glycerol-3-phosphate dehydrogenase [NAD(+)] to synthesize sn-glycerol 3-phosphate. Second, the mitochondrial outer membrane enzyme glycerol-3-phosphate acyltransferase esterifies an acyl-group to the sn-1 position of sn-glycerol 3-phosphate to form 1-acyl-sn-glycerol 3-phosphate (lysophosphatidic acid or LPA). The next three steps are localized to the endoplasmic reticulum membrane. The enzyme 1-acyl-sn-glycerol-3-phosphate acyltransferase converts LPA into phosphatidic acid (1,2-diacyl-sn-glycerol 3-phosphate) by esterifying an acyl-group to the sn-2 position of the glycerol backbone. Next, phosphatidate phosphatase catalyzes the conversion of phosphatidic acid into diacylglycerol. Last, the enzyme diacylglycerol O-acyltransferase synthesizes triacylglycerol from diacylglycerol and a fatty acyl-CoA.

Reactions and transport
1. NADH + Dihydroxyacetone phosphate + Hydrogen Ion => NAD + Glycerol 3-phosphate; catalyst: Glycerol-3-phosphate dehydrogenase [NAD(+)], cytoplasmic (gpdh-2)
2. Oleoyl-CoA + Glycerol 3-phosphate => Coenzyme A + LPA(18:1(9Z)/0:0); catalyst: Probable glycerol-3-phosphate acyltransferase, mitochondrial (acl-6)
3. Transport: LPA(18:1(9Z)/0:0) [Mitochondrial Outer Membrane] => LPA(18:1(9Z)/0:0) [Endoplasmic Reticulum Membrane]
4. LPA(18:1(9Z)/0:0) + Oleoyl-CoA => Coenzyme A + PA(18:1(9Z)/18:1(9Z)); catalyst: Putative 1-acyl-sn-glycerol-3-phosphate acyltransferase acl-1 (acl-1)
5. Water + PA(18:1(9Z)/18:1(9Z)) => DG(18:1(9Z)/18:1(9Z)/0:0) + Phosphate; catalyst: LiPIN (Mammalian lipodystrophy associated) homolog (lpin-1)
6. DG(18:1(9Z)/18:1(9Z)/0:0) + Meadoyl-CoA => Coenzyme A + TG(18:1(9Z)/18:1(9Z)/20:3(5Z,8Z,11Z))[iso3]; catalyst: O-acyltransferase (mboa-2)

Linked pathways
Glycolysis via Dihydroxyacetone phosphate

Proteins
Probable glycerol-3-phosphate dehydrogenase 2 (gpdh-2, P34517); O-acyltransferase (mboa-2, Q9NCE1); LiPIN (Mammalian lipodystrophy associated) homolog (lpin-1, Q9XXT5); Putative 1-acyl-sn-glycerol-3-phosphate acyltransferase acl-1 (acl-1, Q93841); Probable glycerol-3-phosphate acyltransferase, mitochondrial (acl-6, Q22949)

Metabolites
Coenzyme A; DG(18:1(9Z)/18:1(9Z)/0:0); Dihydroxyacetone phosphate; Glycerol 3-phosphate; Hydrogen Ion; LPA(18:1(9Z)/0:0); Meadoyl-CoA; NAD; NADH; Oleoyl-CoA; PA(18:1(9Z)/18:1(9Z)); Phosphate; TG(18:1(9Z)/18:1(9Z)/20:3(5Z,8Z,11Z))[iso3]; Water